Lysine metabolism in Saccharomyces cerevisiae S288C
Subsystem of Model Exported from COBRA Toolbox (hongzhonglu/yeast_GEM_multi_omics_analysis), a genome-scale metabolic model of Saccharomyces cerevisiae S288C. It holds 8 reactions and 13 genes.

1. 2-aminoadipate transaminase (r_0018)
   2-oxoadipic acid + L-glutamate <=> 2-oxoglutarate + L-2-aminoadipate  (cytoplasm)
   Genes: YER152C or ARO8 [YGL202W] or BNA3 [YJL060W]

2. L-aminoadipate-semialdehyde dehydrogenase (NADPH) (r_0678)
   ATP + H+ + L-2-aminoadipate + NADPH => AMP + diphosphate + L-allysine + NADP(+)  (cytoplasm)
   Genes: LYS2 [YBR115C] and LYS5 [YGL154C]

3. saccharopine dehydrogenase (NADP, L-glutamate forming) (r_0989)
   H+ + L-allysine + L-glutamate + NADPH => H2O + L-saccharopine + NADP(+)  (cytoplasm)
   Genes: LYS9 [YNR050C]

4. saccharopine dehydrogenase (NAD, L-lysine forming) (r_0988)
   H2O + L-saccharopine + NAD => 2-oxoglutarate + H+ + L-lysine + NADH  (cytoplasm)
   Genes: LYS1 [YIR034C]

5. 2-methylcitrate dehydratase (r_0027)
   homocitrate <=> but-1-ene-1,2,4-tricarboxylic acid + H2O  (cytoplasm)
   Genes: LYS4 [YDR234W]
   Note: MetaNetX ID curated (PR #220)

6. homoacontinate hydratase (r_0542)
   but-1-ene-1,2,4-tricarboxylic acid + H2O <=> homoisocitrate  (cytoplasm)
   Genes: ACO2 [YJL200C] or LYS4 [YDR234W]

7. homoisocitrate dehydrogenase (r_0545)
   homoisocitrate + NAD => 2-oxoadipic acid + CO2 + NADH  (cytoplasm)
   Genes: LYS12 [YIL094C]
   Note: model.S(606,430) curated (PR #222)

8. S-Adenosyl-L-methionine:histone-L-lysine N6-methyltransferase (r_4193)
   S-adenosyl-L-methionine + L-lysine-[histone] <=> H+ + S-adenosyl-L-homocysteine + N6-methyl-L-lysine-[histone]  (cytoplasm)
   Genes: SET1 [YHR119W] or DOT1 [YDR440W] or SET2 [YJL168C]
   Note: added after new annotation (PR #142)